EMBL GEMs Corynebacterium ihumii GD7, a genome-scale metabolic model of Corynebacterium ihumii GD7: subsystems with one or two reactions
The model file names no subsystems; reactions are grouped by the subsystem or pathway that their identifiers have in BiGG, VMH, KEGG or MetaCyc, so a group may be only a fragment of its pathway.

- (R)-3-Hydroxytetradecanoyl-[acyl-carrier protein] + Coenzyme A <=> Acyl carrier protein + (R)-3-hydroxytetradecanoyl-coa in the cytosol. 3 Hydroxyacyl ACPCoA Transacylase, no gene assigned.
- 3-Oxotetradecanoyl-CoA + H+ + Nicotinamide adenine dinucleotide phosphate - reduced <=> Nicotinamide adenine dinucleotide phosphate + (R)-3-hydroxytetradecanoyl-coa in the cytosol. 3R  3 Hydroxyacyl CoANADP oxidoreductase (EC 1.1.1.36), no gene assigned.
Subsystem: PHAs Metabolism

- 4-Aminobutanal + H2O + Nicotinamide adenine dinucleotide phosphate => 4-Aminobutanoate + 2 H+ + Nicotinamide adenine dinucleotide phosphate - reduced in the cytosol. 4-Aminobutyraldehyde:NAD+ oxidoreductase (EC 1.2.1.3), encoded by WP_035000181.1.
Subsystem: Urea cycle and metabolism of amino groups

- N-Acetyl-D-glucosamine 6-phosphate <=> N-Acetyl-D-glucosamine 1-phosphate in the cytosol. Phosphoacetylglucosamine mutase (EC 5.4.2.3), encoded by WP_034997313.1.
Subsystem: Aminosugars metabolism

- (S)-2-Acetolactate + H+ => CO2 + R Acetoin in the cytosol. Acetolactate decarboxylase (EC 4.1.1.5), encoded by WP_034997456.1.
Subsystem: Carbohydrate Metabolism

- ATP + Coenzyme A + Propionate (n-C3:0) => AMP + Propanoyl-CoA + Diphosphate in the cytosol. Acetyl-CoA synthase (propionate) (EC 6.2.1.17), no gene assigned.
- ATP + Bicarbonate + Propanoyl-CoA => ADP + H+ + (S)-Methylmalonyl-CoA + Phosphate in the cytosol. Propionyl-CoA carboxylase (EC 6.4.1.3), no gene assigned.
Subsystem: Propanoate metabolism

- AMP + Inorganic triphosphate <=> ADP + Diphosphate in the cytosol. Adenylate kinase (Inorganic triphosphate) (EC 2.7.4.3), encoded by WP_034997287.1.
Subsystem: Nucleotide Metabolism

- 5-amino-1-(5-phospho-D-ribosyl)imidazole + 2 H+ => 4-Amino-5-hydroxymethyl-2-methylpyrimidine + Glycolaldehyde + Phosphate in the cytosol. 4 amino 5 hydroxymethyl 2 methylpyrimidine synthetase, encoded by WP_034997631.1.
Subsystem: Thiamine metabolism

- 5-amino-1-(5-phospho-D-ribosyl)imidazole + H2O => 4-Amino-5-hydroxymethyl-2-methylpyrimidine + Glycolaldehyde + 0.5 O2 + Phosphate in the cytosol. 4 amino 5 hydroxymethyl 2 methylpyrimidine synthetase, encoded by WP_034997631.1.
Subsystem: Coenzymes and prosthetic groups

- 5-amino-1-(5-phospho-D-ribosyl)imidazole + CO2 <=> 5-amino-1-(5-phospho-D-ribosyl)imidazole-4-carboxylate + H+ in the cytosol. Phosphoribosylaminoimidazole carboxylase (EC 4.1.1.21), encoded by (WP_034997460.1 and WP_081634364.1) or (WP_034997480.1 and WP_081634364.1).
Subsystem: IMP Biosynthesis

- 2-Demethylmenaquinone 8 + S-Adenosyl-L-methionine + H+ => S-Adenosyl-L-homocysteine + Menaquinol 8 in the cytosol. S-adenosylmethione:2-demthylmenaquinone methyltransferase (menaquinone 8), encoded by WP_034997183.1.
Subsystem: Ubiquinone Biosynthesis

- Nicotinamide adenine dinucleotide + R R 2 3 Butanediol <=> H+ + Nicotinamide adenine dinucleotide - reduced + R Acetoin in the cytosol. R R  butanediol dehydrogenase (EC 1.1.1.4), encoded by WP_034998309.1.
- CO2 + H2O <=> H+ + Bicarbonate in the cytosol. HCO3 equilibration reaction (EC 4.2.1.1), encoded by WP_035000077.1 (can also be spontaneous).
Subsystem: Butanoate metabolism

- CTP + H+ + H2O => Ammonium + UTP in the cytosol. DCTP deaminase (EC 3.5.4.13), encoded by WP_035000205.1.
Subsystem: Pyrimidine metabolism

- Dihydroneopterin => Glycolaldehyde + 2 Amino 4 hydroxy 6 hydroxymethyl 7 8 dihydropteridine in the cytosol. Dihydroneopterin aldolase, no gene assigned.
- Chorismate + Ammonium => 4-amino-4-deoxychorismate + H2O in the cytosol. PABB (EC 2.6.1.85), encoded by WP_034998613.1.
Subsystem: Folate biosynthesis

- (S)-Dihydroorotate + Menaquinone 6 <=> Orotate + Menaquinol 6 in the cytosol. DHORD3 (EC 1.3.3.1), encoded by WP_034998985.1.
Subsystem: UTP/CTP de novo Synthesis

- GTP + 3 H2O => Formate + 2 H+ + Diphosphate + 2 5 Diamino 6 hydroxy 4 5 phosphoribosylamino pyrimidine in the cytosol. GTP cyclohydrolase II, encoded by WP_034998901.1.
- H+ + H2O + 2 5 Diamino 6 hydroxy 4 5 phosphoribosylamino pyrimidine => 5-Amino-6-(5'-phosphoribosylamino)uracil + Ammonium in the cytosol. Diaminohydroxyphosphoribosylaminopyrimidine deaminase, encoded by WP_034998898.1.
Subsystem: Riboflavin metabolism

- ATP + Coenzyme A + Tetradecanoate (n-C14:0) => AMP + Diphosphate + Tetradecanoyl-CoA (n-C14:0CoA) in the cytosol. Fatty acid  CoA ligase  tetradecanoate, encoded by WP_034997076.1 or WP_034999123.1.
Subsystem: Fatty Acid Degradation

- 3 H+ + Malonyl-[acyl-carrier protein] + 2 Nicotinamide adenine dinucleotide phosphate - reduced + Octadecanoyl-ACP (n-C18:0ACP) => Acyl carrier protein + CO2 + H2O + 2 Nicotinamide adenine dinucleotide phosphate + Eicosanoyl-ACP (n-C20:0) in the cytosol. Fatty acid biosynthesis (n-C20:0), no gene assigned.
Subsystem: Fatty acid synthesis

- Menaquinone 8 [cytosol] + Succinate [cytosol] + 2 H+ [periplasm] => Fumarate [cytosol] + 2 H+ [cytosol] + Menaquinol 8 [cytosol]. Fumarate reductase / succinate dehydrogenase (irreversible) (periplasmic, membrane potential dissipating), encoded by WP_034997063.1 and WP_034997065.1 and WP_034997066.1.
- H+ + Nicotinamide adenine dinucleotide phosphate - reduced + Succinic semialdehyde <=> Gamma-hydroxybutyrate + Nicotinamide adenine dinucleotide phosphate in the cytosol. Gamma-hydroxybutyrate dehydrogenase (NADPH) (EC 1.1.1.-, 1.1.1.), encoded by WP_034997108.1.
Subsystem: Central Metabolism

- Glycine + H+ + Lipoylprotein => CO2 + S Aminomethyldihydrolipoylprotein in the cytosol. Glycine-cleavage complex (EC 1.4.4.2), encoded by WP_034998483.1.
Subsystem: Glycine, serine and threonine metabolism

- 5,6,7,8-Tetrahydrofolate + S Aminomethyldihydrolipoylprotein => 5,10-Methylenetetrahydrofolate + Ammonium + Dihydrolipolprotein in the cytosol. Glycine cleavage complex (EC 2.1.2.10), encoded by WP_034998482.1.
Subsystem: One carbon pool by folate

- L-Glutamine + H2O => L-Glutamate + Ammonium in the cytosol. Glutaminase (EC 6.3.5.5), encoded by WP_034996782.1.
- L-Glutamate + H2O + Nicotinamide adenine dinucleotide phosphate <=> 2-Oxoglutarate + H+ + Nicotinamide adenine dinucleotide phosphate - reduced + Ammonium in the cytosol. Glutamate dehydrogenase (NADP) (EC 1.4.1.4), encoded by WP_034998621.1.
Subsystem: Glutamate metabolism

- Glyoxylate + H2O + Nicotinamide adenine dinucleotide => 2 H+ + Nicotinamide adenine dinucleotide - reduced + Oxalate in the cytosol. Glyoxylate oxidase, encoded by WP_035000181.1.
- Glyoxylate + L-Serine <=> Glycine + Hydroxypyruvate in the cytosol. Serine-glyoxilate aminotransferase (EC 2.6.1.45), no gene assigned.
Subsystem: Glyoxylate and dicarboxylate metabolism

- D-Glyceraldehyde + H2O + Nicotinamide adenine dinucleotide => (R)-Glycerate + 2 H+ + Nicotinamide adenine dinucleotide - reduced in the cytosol. D-Glyceraldehyde dehydrogenase (EC 1.2.1.3), encoded by WP_035000181.1.
Subsystem: Glycerolipid metabolism

- 3-hydroxycinnamic acid [extracellular space] + H+ [extracellular space] <=> 3-hydroxycinnamic acid [cytosol] + H+ [cytosol]. 3-hydroxycinnamic acid transport via proton symport, reversible, encoded by WP_034996519.1.
- 3-(3-hydroxy-phenyl)propionate [extracellular space] + H+ [extracellular space] <=> 3-(3-hydroxy-phenyl)propionate [cytosol] + H+ [cytosol]. 3-(3-hydroxyphenyl)propionate transport via proton symport, reversible, encoded by WP_034996519.1.
Subsystem: Putative Transporters

- 2-Hydroxyhepta-2-4-dienedioate <=> 2-Oxohept-3-ene-1,7-dioate in the cytosol. 2-hydroxyhepta-2,4-diene-1,7-dioate isomerase, encoded by WP_034999561.1.
Subsystem: Tyrosine metabolism

- L-Homoserine + Nicotinamide adenine dinucleotide <=> L-Aspartate 4-semialdehyde + H+ + Nicotinamide adenine dinucleotide - reduced in the cytosol. HSDx (EC 1.1.1.3), encoded by WP_034999791.1.
Subsystem: Glycine, serine, alanine, and threonine metabolism

- Potassium [cytosol] + H+ [extracellular space] => H+ [cytosol] + Potassium [extracellular space]. Potassium transport out via proton antiport, encoded by WP_035000115.1 or WP_035000116.1 or WP_035000117.1.
Subsystem: Channel-type facilitator

- D-Lactate + Menaquinone 6 => Pyruvate + Menaquinol 6 in the cytosol. LDH D1, encoded by WP_034999419.1.
Subsystem: Respiratory chain

- GTP + H+ + D-Mannose 1-phosphate => GDP-D-mannose + Diphosphate in the cytosol. Mannose 1 phosphate guanylyltransferase (EC 2.7.7.13), encoded by WP_034997472.1.
Subsystem: Fructose and mannose metabolism

- Coenzyme A + Nicotinamide adenine dinucleotide + Propanal <=> H+ + Nicotinamide adenine dinucleotide - reduced + Propanoyl-CoA in the cytosol. Methylmalonate-semialdehyde dehydrogenase (propanol) (EC 1.2.1.87), no gene assigned.
Subsystem: 1 2 Propanediol Catabolism

- Maltoheptaose => Maltooligosyltrehalose in the cytosol. MOTS, encoded by WP_034998582.1.
- H2O + Maltooligosyltrehalose => Maltopentaose + Trehalose in the cytosol. MOTH, no gene assigned.
Subsystem: Sugar Metabolism

- Flavin adenine dinucleotide reduced + 2 Nicotinamide adenine dinucleotide + Ferredoxin (reduced form 4:2) <=> Flavin adenine dinucleotide oxidized + 2 Nicotinamide adenine dinucleotide - reduced + Ferredoxin (oxidized form 4:2) in the cytosol. NAD:FAD oxidoreductase, encoded by WP_034998172.1 and WP_034998175.1.
Subsystem: Energy Metabolism

- H+ + Nicotinate + 5-Phospho-alpha-D-ribose 1-diphosphate => Nicotinate D-ribonucleotide + Diphosphate in the cytosol. NAPRTase (EC 2.4.2.11), encoded by WP_034998085.1.
Subsystem: Nicotinate and nicotinamide metabolism

- ATP + H2O => ADP + H+ + Phosphate in the cytosol. Nucleoside-triphosphatase (ATP) (EC 3.6.4.9), encoded by WP_034997519.1 or WP_035000179.1 or WP_081634425.1.
- ATP + H2O => ADP + H+ + Phosphate in the cytosol. ATP maintenance requirement (EC 3.6.1.15, 3.6.1.3, 3.6.1.5), spontaneous (no gene).
Subsystem: Biomass and maintenance functions

- Nitrate + Reduced thioredoxin => H2O + Nitrite + Oxidized thioredoxin in the cytosol. NTRARz, encoded by WP_034998772.1.
Subsystem: Nitrite metabolism

- L-Glutamate 5-semialdehyde + H2O + Nicotinamide adenine dinucleotide => L-Glutamate + 2 H+ + Nicotinamide adenine dinucleotide - reduced in the cytosol. PUTA3 (EC 1.2.1.88), encoded by WP_034998776.1.
- N2-Acetyl-L-ornithine + L-Glutamate <=> N-Acetyl-L-glutamate + Ornithine in the cytosol. Ornithine transacetylase (EC 2.3.1.35), encoded by WP_034999919.1 or WP_051106272.1.
Subsystem: Amino Acid Metabolism

- H+ + Oxalate => CO2 + Formate in the cytosol. Oxalate decarboxylase (EC 4.1.1.2), no gene assigned.
Subsystem: Photorespiration/Glyoxylate Degredation

- H+ + Pyruvate + Lipoamide => CO2 + S-Acetyldihydrolipoamide in the cytosol. Pyruvate dehydrogenase (lipoamide) (EC 1.2.4.1), encoded by WP_034997060.1.
- Coenzyme A + S-Acetyldihydrolipoamide <=> Acetyl-CoA + Dihydrolipoamide in the cytosol. Pyruvate dehydrogenase (dihydrolipoamide) reversible (EC 2.3.1.12), no gene assigned.
Subsystem: Gluconeogenesis

- ATP + Diphosphate => ADP + Inorganic triphosphate in the cytosol. Polyphosphate kinase, encoded by WP_034998858.1.
- ATP + Phosphate => ADP + Diphosphate in the cytosol. Polyphosphate kinase, encoded by WP_034998858.1.
Subsystem: Respiration

- D-4'-Phosphopantothenate + ATP + L-Cysteine => N-((R)-4-Phosphopantothenoyl)-L-cysteine + AMP + H+ + Diphosphate in the cytosol. 4'-Phosphopantothenate:L-cysteine ligase (EC 6.3.2.5), encoded by WP_034998875.1.
Subsystem: CoA Biosynthesis

- ATP + Alpha-D-Ribose 5-phosphate <=> AMP + H+ + 5-Phospho-alpha-D-ribose 1-diphosphate in the cytosol. Phosphoribosylpyrophosphate synthetase (EC 2.7.6.1), encoded by WP_034999569.1.
Subsystem: Histidine metabolism

- ATP [cytosol] + H2O [cytosol] + Raffinose [extracellular space] => ADP [cytosol] + H+ [cytosol] + Phosphate [cytosol] + Raffinose [cytosol]. Raffinose transport via ABC system (import), no gene assigned.
Subsystem: ATP-driven transport

- H2O + Raffinose => D-Fructose + Melibiose in the cytosol. Raffinose hydrolyzing enzyme (EC 3.2.1.26), encoded by WP_034999726.1.
Subsystem: Raffinose Metabolism

- ATP + H+ + Sulfate => Adenosine 5'-phosphosulfate + Diphosphate in the cytosol. Sulfate adenylyltransferase (EC 2.7.7.4), encoded by WP_035000187.1 and WP_035000188.1.
Subsystem: Nucleotides

- Isochorismate + Succinic semialdehyde => 2-Succinyl-6-hydroxy-2,4-cyclohexadiene-1-carboxylate + Pyruvate in the cytosol. SHCHCS, encoded by WP_034997168.1.
- Fe2+ + Sirohydrochlorin 2 => 2 H+ + Siroheme in the cytosol. SHCHF2, encoded by WP_051106363.1.
Subsystem: Cofactor Metabolism

- Succinate [cytosol] + Fumarate [extracellular space] <=> Fumarate [cytosol] + Succinate [extracellular space]. Succinate:fumarate antiporter, encoded by WP_034996569.1 or WP_034998643.1.
Subsystem: FUM transport

- ATP [cytosol] + H2O [cytosol] + Sucrose [extracellular space] => ADP [cytosol] + H+ [cytosol] + Phosphate [cytosol] + Sucrose [cytosol]. Sucrose transport in via ABC transport, no gene assigned.
Subsystem: SUC transport

- DTDP-L-rhamnose + Nicotinamide adenine dinucleotide phosphate <=> DTDP-4-dehydro-6-deoxy-L-mannose + H+ + Nicotinamide adenine dinucleotide phosphate - reduced in the cytosol. DTDP-4-dehydrorhamnose reductase (EC 1.1.1.133), encoded by WP_034997051.1.
Subsystem: Lipopolysaccharide biosynthesis

- Hydrogen peroxide + Reduced thioredoxin => 2 H2O + Oxidized thioredoxin in the cytosol. Hydrogen peroxide reductase (thioredoxin) (EC 1.11.1.16), encoded by (WP_034996507.1 and WP_034998103.1) or (WP_034996669.1 and WP_034998103.1).
Subsystem: Cofactor and Prosthetic Group Metabolism

- DUMP + Reduced FMN + 5,10-Methylenetetrahydrofolate => DTMP + FMN + 5,6,7,8-Tetrahydrofolate in the cytosol. TMDSf (EC 2.1.1.45), no gene assigned.
Subsystem: Nucleotide interconversion

- 2-Oxoglutarate + L-Tryptophan <=> L-Glutamate + Indolepyruvate in the cytosol. Tryptophan transaminase (EC 2.6.1.27), encoded by WP_034998278.1.
Subsystem: Tryptophan metabolism

- H2O + UDP-N-acetyl-D-glucosamine => N-Acetyl-D-mannosamine + H+ + UDP in the cytosol. UDP-N-acetyl-D-glucosamine 2-epimerase (Hydrolysis) (EC 5.1.3.7), encoded by WP_034998376.1.
Subsystem: Aminosugar metabolism